A KEGG organism pathway
Organism: Salmonella enterica subsp. enterica serovar Typhi Ty2 (Prokaryotes > Bacteria > Enterobacteria > Salmonella)
Projected from a reference pathway through KEGG orthologs, so not all of it need apply to this organism.

## Reactions
3-[(3aS,4S,5R,7aS)-5-Hydroxy-7a-methyl-1-oxooctahydro-1H-inden-4-yl]-3-oxopropanoyl-CoA => Acetyl-CoA + (3aS,4S,5R,7aS)-5-Hydroxy-7a-methyl-1-oxooctahydro-1H-indene-4-carboxyl-CoA. 3-[(3aS,4S,5R,7aS)-5-Hydroxy-7a-methyl-1-oxooctahydro-1H-inden-4-yl]-3-oxopropanoyl-CoA + CoA <=> (3aS,4S,5R,7aS)-5-Hydroxy-7a-methyl-1-oxooctahydro-1H-indene-4-carboxyl-CoA + Acetyl-CoA (R13479, EC 2.3.1.16). Catalysed by acetyl-CoA acyltransferase: t0475, fadA (t3316).
9-Carboxy-6-methyl-3,7-dioxononanoyl-CoA => Acetyl-CoA + 7-Carboxy-4-methyl-5-oxoheptanoyl-CoA. 9-Carboxy-6-methyl-3,7-dioxononanoyl-CoA + CoA <=> 7-Carboxy-4-methyl-5-oxoheptanoyl-CoA + Acetyl-CoA (R13483, EC 2.3.1.16). Catalysed by acetyl-CoA acyltransferase: t0475, fadA.
3,24-Dioxocholest-4-en-26-oyl-CoA => Propanoyl-CoA + 3-Oxochol-4-en-24-oyl-CoA. 3,24-Dioxocholest-4-en-26-oyl-CoA + CoA <=> 3-Oxochol-4-en-24-oyl-CoA + Propanoyl-CoA (R13467, EC 2.3.1.16). Catalysed by acetyl-CoA acyltransferase: t0475, fadA.
3,22-Dioxochol-4-en-24-oyl-CoA => Acetyl-CoA + 3-Oxopregnene-20-carboxyl-CoA. 3,22-Dioxochol-4-en-24-oyl-CoA + CoA <=> 3-Oxopregnene-20-carboxyl-CoA + Acetyl-CoA (R13471, EC 2.3.1.16). Catalysed by acetyl-CoA acyltransferase: t0475, fadA.

This pathway is Steroid degradation - Salmonella enterica subsp. enterica serovar Typhi Ty2.
KEGG pathway stt00984
Class: Metabolism > Xenobiotics biodegradation and metabolism
